Cardiolipin Biosynthesis CL(11:0/15:0/16:0/i-20:0) (SMP0184354, PW186046)

Organism: Homo sapiens
Category: Metabolite Pathway / Metabolic

Summary
Cardiolipin (CL) is an important component of the inner mitochondrial membrane where it constitutes about 20% of the total lipid composition. It is essential for the optimal function of numerous enzymes that are involved in mitochondrial energy metabolism (Wikipedia). Cardiolipin biosynthesis occurs mainly in the mitochondria, but there also exists an alternative synthesis route for CDP-diacylglycerol that takes place in the endoplasmic reticulum. This second route may supplement this pathway. All membrane-localized enzymes are coloured dark green in the image. First, dihydroxyacetone phosphate (or glycerone phosphate) from glycolysis is used by the cytosolic enzyme glycerol-3-phosphate dehydrogenase [NAD(+)] to synthesize sn-glycerol 3-phosphate. Second, the mitochondrial outer membrane enzyme glycerol-3-phosphate acyltransferase esterifies an acyl-group to the sn-1 position of sn-glycerol 3-phosphate to form 1-acyl-sn-glycerol 3-phosphate (lysophosphatidic acid or LPA). Third, the enzyme 1-acyl-sn-glycerol-3-phosphate acyltransferase converts LPA into phosphatidic acid (PA or 1,2-diacyl-sn-glycerol 3-phosphate) by esterifying an acyl-group to the sn-2 position of the glycerol backbone. PA is then transferred to the inner mitochondrial membrane to continue cardiolipin synthesis. Fourth, magnesium-dependent phosphatidate cytidylyltransferase catalyzes the conversion of PA into CDP-diacylglycerol. Fifth, CDP-diacylglycerol--glycerol-3-phosphate 3-phosphatidyltransferase synthesizes phosphatidylglycerophosphate (PGP). Sixth, phosphatidylglycerophosphatase and protein-tyrosine phosphatase dephosphorylates PGP to form phosphatidylglycerol (PG). Last, cardiolipin synthase catalyzes the synthesis of cardiolipin by transferring a phosphatidyl group from a second CDP-diacylglycerol to PG. It requires a divalent metal cation cofactor.

Reactions among these elements
1. Dihydroxyacetone phosphate + NADH => Glycerol 3-phosphate + NAD; enzyme: Glycerol-3-phosphate dehydrogenase [NAD(+)], cytoplasmic (GPD1)

Proteins
Glycerol-3-phosphate dehydrogenase [NAD(+)], cytoplasmic (GPD1, P21695); 1-Acyl-sn-glycerol-3-phosphate acyltransferase epsilon (AGPAT5, Q9NUQ2); Phosphatidate cytidylyltransferase 2 (CDS2, O95674); CDP-diacylglycerol--glycerol-3-phosphate 3-phosphatidyltransferase, mitochondrial (PGS1, Q32NB8); Phosphatidylglycerophosphatase and protein-tyrosine phosphatase 1 (PTPMT1, Q8WUK0); Cardiolipin synthase (CRLS1, Q9UJA2); Glycerol-3-phosphate acyltransferase

Genes in the diagram
GPAM

Metabolites
Coenzyme A; Cytidine monophosphate; Cytidine triphosphate; Dihydroxyacetone phosphate; Glycerol 3-phosphate; Hydrogen Ion; NAD; NADH; Pentadecanoyl-CoA; PG(16:0/16:0); Phosphate; Pyrophosphate; Undecanoyl-CoA; Water

References
PMID 16678169, PMID 21173190, PMID 22409430, PMID 16460752, PMID 24549054, PMID 7772607, PMID 14702039, PMID 17974005